# Degradation of aromatic compounds - Carcharhinus amblyrhynchos (grey reef shark)
KEGG pathway camb01220
Organism: Carcharhinus amblyrhynchos (grey reef shark)
The steps and any description are KEGG's general ones. This genome's genes are matched to them by orthology.
Only part of this genome's gene assignments is listed here.
Class: Pathway map

[Reactions]
  epsilon-Caprolactone => 6-Hydroxyhexanoic acid. epsilon-Caprolactone + H2O <=> 6-Hydroxyhexanoic acid (R03751, EC 3.1.1.17). Catalysed by gluconolactonase: LOC145349190 (145349190).
